# Carbon metabolism - Bucephala clangula (common goldeneye)
KEGG pathway bcla01200
Organism: Bucephala clangula (common goldeneye) (Eukaryotes > Animals > Birds > Anseriformes)
Genes are placed on KEGG's reference pathway by orthology. The organism may not use every step.
Only part of this genome's gene assignments is listed here.
Class: Pathway map

## Glycolysis (Embden-Meyerhof pathway), glucose => pyruvate (module M00001, partly present)
(1) alpha-D-Glucose => alpha-D-Glucose 6-phosphate. ATP + alpha-D-Glucose <=> ADP + alpha-D-Glucose 6-phosphate (R01786, EC 2.7.1.1). Catalysed by hexokinase: LOC308446303 (308446303), LOC308446304 (308446304), HK3 (308449153), LOC308453574 (308453574).
(2) alpha-D-Glucose 6-phosphate <=> D-Fructose 6-phosphate. Reaction R13199.
(3) D-Fructose 6-phosphate => D-Fructose 1,6-bisphosphate. ATP + D-Fructose 6-phosphate <=> ADP + D-Fructose 1,6-bisphosphate (R00756, EC 2.7.1.11). Catalysed by 6-phosphofructokinase 1: PFKP (308443568), PFKL (308447025), PFKM (308453975).
(4) D-Fructose 1,6-bisphosphate <=> Glycerone phosphate + D-Glyceraldehyde 3-phosphate (R01068, EC 4.1.2.13). Catalysed by fructose-bisphosphate aldolase, class I: ALDOC (308451638), ALDOB (308455695).
(5) Glycerone phosphate <=> D-Glyceraldehyde 3-phosphate. D-Glyceraldehyde 3-phosphate <=> Glycerone phosphate (R01015, EC 5.3.1.1). Catalysed by triosephosphate isomerase (TIM): TPI1 (308450378).
(6) D-Glyceraldehyde 3-phosphate <=> 3-Phospho-D-glyceroyl phosphate. Reaction R01061 or R01063.
(7) 3-Phospho-D-glyceroyl phosphate <=> 3-Phospho-D-glycerate. Reaction R01512.
(8) 3-Phospho-D-glycerate <=> 2-Phospho-D-glycerate. 2-Phospho-D-glycerate <=> 3-Phospho-D-glycerate (R01518, EC 5.4.2.11). Catalysed by 2,3-bisphosphoglycerate-dependent phosphoglycerate mutase: PGAM1 (308446087).
(9) 2-Phospho-D-glycerate <=> Phosphoenolpyruvate. 2-Phospho-D-glycerate <=> Phosphoenolpyruvate + H2O (R00658, EC 4.2.1.11). Catalysed by enolase 4: ENO4 (308445908).
(10) Phosphoenolpyruvate => Pyruvate. ATP + Pyruvate <=> ADP + Phosphoenolpyruvate (R00200, EC 2.7.1.40). Catalysed by pyruvate kinase: PKM (308448248).

## Citrate cycle (TCA cycle, Krebs cycle) (module M00009, partly present)
(1) Acetyl-CoA + Oxaloacetate <=> Citrate. Reaction R00351.
(2) Citrate => Isocitrate. Citrate <=> cis-Aconitate + H2O (R01325, EC 4.2.1.3). Catalysed by aconitate hydratase: ACO2 (308442341), ACO1 (308455247). Then: Isocitrate <=> cis-Aconitate + H2O (R01900, EC 4.2.1.3). Catalysed by aconitate hydratase: ACO2, ACO1. Alternatively: Citrate <=> Isocitrate (R01324, EC 4.2.1.3). Catalysed by aconitate hydratase: ACO2, ACO1.
(3) Isocitrate <=> 2-Oxoglutarate. Isocitrate + NAD+ <=> 2-Oxoglutarate + CO2 + NADH + H+ (R00709, EC 1.1.1.41). Catalysed by isocitrate dehydrogenase (NAD+): IDH3B (308443178), IDH3A (308447883), IDH3G (308455777).
(4) 2-Oxoglutarate + Enzyme N6-(lipoyl)lysine => [Dihydrolipoyllysine-residue succinyltransferase] S-succinyldihydrolipoyllysine. 2-Oxoglutarate + Thiamin diphosphate <=> 3-Carboxy-1-hydroxypropyl-ThPP + CO2 (R00621, EC 1.2.4.2). Catalysed by 2-oxoglutarate dehydrogenase E1 component: OGDHL (308446113), OGDH (308453704). Then: 3-Carboxy-1-hydroxypropyl-ThPP + Enzyme N6-(lipoyl)lysine <=> [Dihydrolipoyllysine-residue succinyltransferase] S-succinyldihydrolipoyllysine + Thiamin diphosphate (R03316, EC 1.2.4.2). Catalysed by 2-oxoglutarate dehydrogenase E1 component: OGDHL, OGDH. Alternatively: 2-Oxoglutarate + Enzyme N6-(lipoyl)lysine <=> [Dihydrolipoyllysine-residue succinyltransferase] S-succinyldihydrolipoyllysine + CO2 (R01700, EC 1.2.4.2). Catalysed by 2-oxoglutarate dehydrogenase E1 component: OGDHL, OGDH.
(5) [Dihydrolipoyllysine-residue succinyltransferase] S-succinyldihydrolipoyllysine => Succinyl-CoA + Enzyme N6-(dihydrolipoyl)lysine. Succinyl-CoA + Enzyme N6-(dihydrolipoyl)lysine <=> CoA + [Dihydrolipoyllysine-residue succinyltransferase] S-succinyldihydrolipoyllysine (R02570, EC 2.3.1.61). Catalysed by 2-oxoglutarate dehydrogenase E2 component (dihydrolipoamide succinyltransferase): DLST (308444443).
(6) Enzyme N6-(dihydrolipoyl)lysine => Enzyme N6-(lipoyl)lysine. Enzyme N6-(dihydrolipoyl)lysine + NAD+ <=> Enzyme N6-(lipoyl)lysine + NADH + H+ (R07618, EC 1.8.1.4). Catalysed by dihydrolipoyl dehydrogenase: DLD (308442328).
(7) Succinyl-CoA <=> Succinate. GTP + Succinate + CoA <=> GDP + Orthophosphate + Succinyl-CoA (R00432, EC 6.2.1.4). Catalysed by succinyl-CoA synthetase alpha subunit: SUCLG1 (308442837); succinyl-CoA synthetase beta subunit: SUCLA2 (308445702), SUCLG2 (308447701). Alternatively: ITP + Succinate + CoA <=> IDP + Orthophosphate + Succinyl-CoA (R00727, EC 6.2.1.4). Catalysed by succinyl-CoA synthetase alpha subunit: SUCLG1; succinyl-CoA synthetase beta subunit: SUCLA2, SUCLG2.
(8) Succinate <=> Fumarate. Quinone + Succinate <=> Hydroquinone + Fumarate (R02164, EC 1.3.5.1). Catalysed by succinate dehydrogenase (ubiquinone) cytochrome b560 subunit: SDHC (308454403).
(9) Fumarate <=> (S)-Malate. (S)-Malate <=> Fumarate + H2O (R01082, EC 4.2.1.2). Catalysed by fumarate hydratase, class II: FH (308440860).
(10) (S)-Malate <=> Oxaloacetate. (S)-Malate + NAD+ <=> Oxaloacetate + NADH + H+ (R00342, EC 1.1.1.37). Catalysed by malate dehydrogenase: MDH2 (308451429).

## Malonate semialdehyde pathway, propanoyl-CoA => acetyl-CoA (module M00013, partly present)
(1) Propanoyl-CoA => Propenoyl-CoA. Propanoyl-CoA + Oxygen <=> Propenoyl-CoA + Hydrogen peroxide (R12356, EC 1.3.3.6). Catalysed by acyl-CoA oxidase: ACOX3 (308443211), ACOX1 (308450966).
(2) Propenoyl-CoA => 3-Hydroxypropionyl-CoA. 3-Hydroxypropionyl-CoA <=> Propenoyl-CoA + H2O (R03045, EC 4.2.1.17). Catalysed by enoyl-CoA hydratase: ECHS1 (308445996).
(3) 3-Hydroxypropionyl-CoA => 3-Hydroxypropanoate. 3-Hydroxypropanoate + CoA <=> 3-Hydroxypropionyl-CoA + H2O (R03158, EC 3.1.2.4). Catalysed by 3-hydroxyisobutyryl-CoA hydrolase: HIBCH (308445767).
(4) 3-Hydroxypropanoate => 3-Oxopropanoate. Reaction R01608.
(5) 3-Oxopropanoate => Acetyl-CoA. Reaction R00705 or R00706.

## Glycine cleavage system (module M00621, partly present)
(1) Glycine + Lipoylprotein => [Protein]-S8-aminomethyldihydrolipoyllysine + CO2. Reaction R03425.
(2) [Protein]-S8-aminomethyldihydrolipoyllysine + Tetrahydrofolate <=> Dihydrolipoylprotein + 5,10-Methylenetetrahydrofolate + Ammonia (R04125, EC 2.1.2.10). Catalysed by glycine cleavage system T protein (aminomethyltransferase): AMT (308447478).
(3) Dihydrolipoylprotein => Lipoylprotein. Dihydrolipoylprotein + NAD+ <=> Lipoylprotein + NADH + H+ (R03815, EC 1.8.1.4). Catalysed by dihydrolipoyl dehydrogenase: DLD.
(4) From the substrate of step 2: Glycine + Tetrahydrofolate => Ammonia + 5,10-Methylenetetrahydrofolate. Glycine + Tetrahydrofolate + NAD+ <=> 5,10-Methylenetetrahydrofolate + Ammonia + CO2 + NADH + H+ (R01221, EC 1.4.1.27). Catalysed by dihydrolipoyl dehydrogenase: DLD; glycine cleavage system T protein (aminomethyltransferase): AMT.

## Serine biosynthesis, glycerate-3P => serine (module M00020, partly present)
(1) 3-Phospho-D-glycerate => 3-Phosphonooxypyruvate. 3-Phospho-D-glycerate + NAD+ <=> 3-Phosphonooxypyruvate + NADH + H+ (R01513, EC 1.1.1.95). Catalysed by D-3-phosphoglycerate dehydrogenase / 2-oxoglutarate reductase: PHGDH (308446558).
(2) 3-Phosphonooxypyruvate => O-Phospho-L-serine. Reaction R04173.
(3) O-Phospho-L-serine => L-Serine. O-Phospho-L-serine + H2O <=> L-Serine + Orthophosphate (R00582, EC 3.1.3.3). Catalysed by phosphoserine phosphatase: PSPH (308451506).

## Pentose phosphate pathway, oxidative phase, glucose-6P => ribulose-5P (module M00006, partly present)
(1) beta-D-Glucose 6-phosphate => D-Glucono-1,5-lactone 6-phosphate. Reaction R02736 or R10907.
(2) D-Glucono-1,5-lactone 6-phosphate => 6-Phospho-D-gluconate. Reaction R02035.
(3) 6-Phospho-D-gluconate => D-Ribulose 5-phosphate. 6-Phospho-D-gluconate + NADP+ <=> D-Ribulose 5-phosphate + CO2 + NADPH + H+ (R01528, EC 1.1.1.44). Catalysed by 6-phosphogluconate dehydrogenase: PGD (308451981). Alternatively: 6-Phospho-D-gluconate + NAD+ <=> D-Ribulose 5-phosphate + CO2 + NADH + H+ (R10221, EC 1.1.1.343). Catalysed by 6-phosphogluconate dehydrogenase: PGD.

## Propanoyl-CoA metabolism, propanoyl-CoA => succinyl-CoA (module M00741, partly present)
(1) Propanoyl-CoA => (S)-Methylmalonyl-CoA. ATP + Propanoyl-CoA + HCO3- <=> ADP + Orthophosphate + (S)-Methylmalonyl-CoA (R01859, EC 6.4.1.3). Catalysed by propionyl-CoA carboxylase alpha subunit: PCCA (308444219); propionyl-CoA carboxylase beta subunit: PCCB (308447315).
(2) (S)-Methylmalonyl-CoA => (R)-Methylmalonyl-CoA. Reaction R02765.
(3) (R)-Methylmalonyl-CoA <=> Succinyl-CoA (R00833, EC 5.4.99.2). Catalysed by methylmalonyl-CoA mutase: MMUT (308453138).

## Further reactions
- Crotonoyl-CoA <=> (S)-3-Hydroxybutanoyl-CoA. (S)-3-Hydroxybutanoyl-CoA <=> Crotonoyl-CoA + H2O (R03026, EC 4.2.1.17). Catalysed by enoyl-CoA hydratase: ECHS1.
- D-Erythrose 4-phosphate + Glycerone phosphate => Sedoheptulose 1,7-bisphosphate. Sedoheptulose 1,7-bisphosphate <=> Glycerone phosphate + D-Erythrose 4-phosphate (R01829, EC 4.1.2.13). Catalysed by fructose-bisphosphate aldolase, class I: ALDOC, ALDOB.
- Hydrogen peroxide => Oxygen. 2 Hydrogen peroxide <=> Oxygen + 2 H2O (R00009, EC 1.11.1.6). Catalysed by catalase: CAT (308444838).
- Glyoxylate + L-Glutamate => 2-Oxoglutarate + Glycine. Glycine + 2-Oxoglutarate <=> Glyoxylate + L-Glutamate (R00372, EC 2.6.1.44). Catalysed by alanine-glyoxylate transaminase / serine-glyoxylate transaminase / serine-pyruvate transaminase: AGXT (308447161).
- Glyoxylate => Glycine. L-Alanine + Glyoxylate <=> Pyruvate + Glycine (R00369, EC 2.6.1.44). Catalysed by alanine-glyoxylate transaminase / serine-glyoxylate transaminase / serine-pyruvate transaminase: AGXT.
- L-Serine + Glyoxylate <=> Hydroxypyruvate + Glycine (R00588, EC 2.6.1.45). Catalysed by alanine-glyoxylate transaminase / serine-glyoxylate transaminase / serine-pyruvate transaminase: AGXT.
- Oxaloacetate <=> L-Aspartate. L-Aspartate + 2-Oxoglutarate <=> Oxaloacetate + L-Glutamate (R00355, EC 2.6.1.1). Catalysed by aspartate aminotransferase, mitochondrial: GOT2 (308448445).
- Acetate => Acetyl-CoA. ATP + Acetate + CoA <=> AMP + Diphosphate + Acetyl-CoA (R00235, EC 6.2.1.1). Catalysed by acetyl-CoA synthetase: ACSS2 (308450103), ACSS1 (308457038).
- Glycerone => Glycerone phosphate. ATP + Glycerone <=> ADP + Glycerone phosphate (R01011, EC 2.7.1.29). Catalysed by triose/dihydroxyacetone kinase / FAD-AMP lyase (cyclizing): TKFC (308444786).
- 2-Oxoglutarate <=> L-Glutamate. L-Glutamate + NADP+ + H2O <=> 2-Oxoglutarate + Ammonia + NADPH + H+ (R00248, EC 1.4.1.3). Catalysed by glutamate dehydrogenase (NAD(P)+): GLUD1 (308446334).
- Pyruvate => Acetyl-CoA. Pyruvate + CoA + NAD+ <=> Acetyl-CoA + CO2 + NADH + H+ (R00209, EC 1.2.1.104). Catalysed by pyruvate dehydrogenase E1 component subunit beta: PDHB (308447801); dihydrolipoyl dehydrogenase: DLD.
- Butanoyl-CoA => Crotonoyl-CoA. Butanoyl-CoA + FAD <=> FADH2 + Crotonoyl-CoA (R01175, EC 1.3.3.6). Catalysed by acyl-CoA oxidase: ACOX3, ACOX1.
- 2-Oxoglutarate => Succinyl-CoA. 2-Oxoglutarate + CoA + NAD+ <=> Succinyl-CoA + CO2 + NADH + H+ (R08549, EC 1.2.1.105). Catalysed by 2-oxoglutarate dehydrogenase E1 component: OGDHL, OGDH; dihydrolipoyl dehydrogenase: DLD; 2-oxoglutarate dehydrogenase E2 component (dihydrolipoamide succinyltransferase): DLST.
- L-Serine => Ammonia + Pyruvate. L-Serine <=> Pyruvate + Ammonia (R00220, EC 4.3.1.19). Catalysed by threonine dehydratase: LOC308446106 (308446106).
- D-Gluconic acid => 6-Phospho-D-gluconate. ATP + D-Gluconic acid <=> ADP + 6-Phospho-D-gluconate (R01737, EC 2.7.1.12). Catalysed by gluconokinase: IDNK (308454974).
- D-Glucono-1,5-lactone => D-Gluconic acid. D-Glucono-1,5-lactone + H2O <=> D-Gluconic acid (R01519, EC 3.1.1.17). Catalysed by gluconolactonase: LOC308442366 (308442366), LOC308452156 (308452156).
